Recon2.v04 (opencobra/cobratoolbox): Transport, nuclear
Organism: Homo sapiens
65 reactions.

reaction | equation | compartment | EC | gene rule | PMID
35cGMP nuclear transport | 3',5'-cyclic GMP(1-) [cytosol] ⇌ 3',5'-cyclic GMP(1-) [nucleus] | several | - | - | -
acetyl-CoA transport, nuclear | Acetyl-CoA [cytosol] ⇌ Acetyl-CoA [nucleus] | several | - | - | -
Acetylcholin transport, nuclear trhough pores | acetylcholine [nucleus] ⇌ acetylcholine [cytosol] | several | - | - | -
N-acetylneuraminate nuclear import | N-acetylneuraminate [cytosol] → N-acetylneuraminate [nucleus] | several | - | - | -
S-adenosyl-L-homocysteine nuclear transport | S-Adenosyl-L-homocysteine [cytosol] ⇌ S-Adenosyl-L-homocysteine [nucleus] | several | - | - | -
S-adenosyl-L-methionine nuclear transport | S-Adenosyl-L-methionine [cytosol] ⇌ S-Adenosyl-L-methionine [nucleus] | several | - | - | -
ATP diffusion in nucleus | ATP [cytosol] ⇌ ATP [nucleus] | several | - | - | -
biocytin transport, nuclear | Biocytin [cytosol] ⇌ Biocytin [nucleus] | several | - | - | 16011464, 5867120, 7758201, 8593541
Biotin transport, nuclear | Biotin [cytosol] ⇌ Biotin [nucleus] | several | - | - | 16011464, 5867120, 7758201, 8593541
Choline transport, nuclear through pores | Choline [cytosol] ⇌ Choline [nucleus] | several | - | - | -
CMP-Sia nuclear export | CMP-N-acetyl-beta-neuraminate(2-) [nucleus] → CMP-N-acetyl-beta-neuraminate(2-) [cytosol] | several | - | - | -
CO2 nuclear transport via diffusion | CO2 [nucleus] ⇌ CO2 [cytosol] | several | - | - | -
coenzyme A transport, nuclear | CoA [cytosol] ⇌ CoA [nucleus] | several | - | - | -
CTP diffusion in nucleus | CTP [cytosol] ⇌ CTP [nucleus] | several | - | - | -
cytidine  transport in nucleus | Cytidine [cytosol] ⇌ Cytidine [nucleus] | several | - | - | -
dATP diffusion in nucleus | dATP [cytosol] ⇌ dATP [nucleus] | several | - | - | -
dCTP diffusion in nucleus | dCTP [cytosol] ⇌ dCTP [nucleus] | several | - | - | -
dGTP diffusion in nucleus | dGTP [cytosol] ⇌ dGTP [nucleus] | several | - | - | -
dIDP nuclear transport | dIDP [cytosol] ⇌ dIDP [nucleus] | several | - | - | -
dITP nuclear transport | dITP(4-) [cytosol] ⇌ dITP(4-) [nucleus] | several | - | - | -
dNAD transport, nuclear trhough pore | Deamino-NAD+ [cytosol] ⇌ Deamino-NAD+ [nucleus] | several | - | - | -
dTDP nuclear transport | dTDP [cytosol] ⇌ dTDP [nucleus] | several | - | - | -
dTTP diffusion in nucleus | dTTP [cytosol] ⇌ dTTP [nucleus] | several | - | - | -
dUDP nuclear transport | dUDP [cytosol] ⇌ dUDP [nucleus] | several | - | - | -
dUMP nuclear transport | dUMP [cytosol] ⇌ dUMP [nucleus] | several | - | - | -
deoxyuridine  transport in nucleus | Deoxyuridine [cytosol] ⇌ Deoxyuridine [nucleus] | several | - | - | -
Formate transport, nuclear | Formate [cytosol] ⇌ Formate [nucleus] | several | - | - | -
GMP nuclear transport | GMP [cytosol] ⇌ GMP [nucleus] | several | - | - | -
GTP diffusion in nucleus | GTP [cytosol] ⇌ GTP [nucleus] | several | - | - | -
hydrogen peroxide nuclear transport | Hydrogen peroxide [cytosol] ⇌ Hydrogen peroxide [nucleus] | several | - | - | 2989289
H2O transport, nuclear | H2O [nucleus] ⇌ H2O [cytosol] | several | - | - | -
4-hydroxyretinoic acid transport, Nuclear | 4 hydroxy retinoic acid [cytosol] ⇌ 4 hydroxy retinoic acid [nucleus] | several | - | - | 1503811
IDP nuclear transport | IDP(3-) [cytosol] ⇌ IDP(3-) [nucleus] | several | - | - | -
ITP nuclear transport | ITP(3-) [cytosol] ⇌ ITP(3-) [nucleus] | several | - | - | -
L-lysine transport, nuclear | L-lysinium(1+) [cytosol] ⇌ L-lysinium(1+) [nucleus] | several | - | - | -
inositol 1,3,4,5,6-pentakisphosphate nuclear transport (diffusion) | myo-inositol 1,3,4,5,6-pentakisphosphate(10-) [cytosol] ⇌ myo-inositol 1,3,4,5,6-pentakisphosphate(10-) [nucleus] | several | - | - | -
1D-myo-Inositol 1,3,4,6-tetrakisphosphate nuclear transport (diffusion) | myo-inositol 1,3,4,6-tetrakisphosphate(8-) [cytosol] ⇌ myo-inositol 1,3,4,6-tetrakisphosphate(8-) [nucleus] | several | - | - | -
inositol 1,4-bisphosphate nuclear transport (diffusion) | (1R,2R,3R,4R,5R,6S)-2,3,5,6-tetrahydroxy-4-(phosphonatooxy)cyclohexyl phosphate [cytosol] ⇌ (1R,2R,3R,4R,5R,6S)-2,3,5,6-tetrahydroxy-4-(phosphonatooxy)cyclohexyl phosphate [nucleus] | several | - | - | -
inositol 1-phosphate nuclear transport (diffusion) | 1D-myo-inositol 1-phosphate(2-) [cytosol] ⇌ 1D-myo-inositol 1-phosphate(2-) [nucleus] | several | - | - | -
inositol hexakisphosphate nuclear transport (diffusion) | myo-inositol hexakisphosphate(12-) [cytosol] ⇌ myo-inositol hexakisphosphate(12-) [nucleus] | several | - | - | -
NAD transport, nuclear through pores | NAD+ [nucleus] ⇌ NAD+ [cytosol] | several | - | - | -
ammonia nuclear transport | Ammonium [cytosol] ⇌ Ammonium [nucleus] | several | - | - | -
NICRNT transport, nuclear trhough pore | Nicotinate D-ribonucleotide [cytosol] ⇌ Nicotinate D-ribonucleotide [nucleus] | several | - | - | -
NMN transport, nuclear trhough pore | NMN [cytosol] ⇌ NMN [nucleus] | several | - | - | -
protein trimethyl lysine transport (nucleus to ER) | Protein N6,N6,N6-trimethyl-L-lysine [nucleus] → Protein N6,N6,N6-trimethyl-L-lysine [endoplasmic reticulum] | several | - | - | -
superoxide anion transport via diffusion (nucleus) | superoxide [cytosol] ⇌ superoxide [nucleus] | several | - | - | 12939409
O2 nuclear transport | O2 [cytosol] ⇌ O2 [nucleus] | several | - | - | -
4-oxo-retinoic acid transport, Nuclear | 4-oxo-retinoic acid [cytosol] ⇌ 4-oxo-retinoic acid [nucleus] | several | - | - | 1503811
13-cis-4-oxo-retinoic acid transport, Nuclear | 13-cis-oxo-retinoic acid [cytosol] ⇌ 13-cis-oxo-retinoic acid [nucleus] | several | - | - | 1503811
phosphatidate transport, nuclear | phosphatidate(2-) [cytosol] ⇌ phosphatidate(2-) [nucleus] | several | - | - | -
phosphatidylinositol nuclear transport (diffusion) | 1-phosphatidyl-1D-myo-inositol(1-) [cytosol] ⇌ 1-phosphatidyl-1D-myo-inositol(1-) [nucleus] | several | - | - | -
phosphatidylinositol 4,5-bisphosphate nuclear transport (diffusion) | phosphatidylinositol 4,5-bisphosphate [cytosol] ⇌ phosphatidylinositol 4,5-bisphosphate [nucleus] | several | - | - | -
phosphatidylinositol 4-phosphate nuclear transport (diffusion) | 1-phosphatidyl-1D-myo-inositol 4-phosphate(3-) [cytosol] ⇌ 1-phosphatidyl-1D-myo-inositol 4-phosphate(3-) [nucleus] | several | - | - | -
peptide (lysine) nuclear transport via diffusion | Peptidyl-L-lysine [extracellular space] ⇌ Peptidyl-L-lysine [nucleus] | several | - | - | -
phosphate transport, nuclear | phosphate [nucleus] ⇌ phosphate [cytosol] | several | - | - | -
5-diphosphatidylinositol pentakisphosphate nuclear transport (diffusion) | 5-Diphosphoinositol pentakisphosphate [cytosol] ⇌ 5-Diphosphoinositol pentakisphosphate [nucleus] | several | - | - | -
diphosphatidylinositol tetrakisphosphate nuclear transport (diffusion) | Diphosphoinositol tetrakisphosphate [cytosol] ⇌ Diphosphoinositol tetrakisphosphate [nucleus] | several | - | - | -
Inorganic triphosphate transport through nuclear pore | triphosphate(5-) [cytosol] ⇌ triphosphate(5-) [nucleus] | several | - | - | -
Retinoate transport, nuclear | all-trans-retinoate [cytosol] ⇌ all-trans-retinoate [nucleus] | several | - | - | 1503811
13-cis-retinoic acid transport, nuclear | 13-cis-retinoate [cytosol] ⇌ 13-cis-retinoate [nucleus] | several | - | - | 1503811
uridine  transport in nucleus | Uridine [cytosol] ⇌ Uridine [nucleus] | several | - | - | -
UTP diffusion in nucleus | UTP [cytosol] ⇌ UTP [nucleus] | several | - | - | -
Transport reaction | Diphosphate [cytosol] ⇌ Diphosphate [nucleus] | several | 1.3.1.27 | - | -
tanslocation of 1-alpha,25-Dihydroxyvitamin D3 to nucleus | calcitriol [cytosol] → calcitriol [nucleus] | several | - | - | 16374421
transport of GABA | 4-Aminobutanoate [cytosol] → 4-Aminobutanoate [nucleus] | several | - | - | -